36834.0 (lanl/friendlyNets): Arginine and proline metabolism
Organism: Clostridium celatum
15 reactions and 17 genes.
The model file names no subsystems; reactions are grouped by the subsystem or pathway that their identifiers have in BiGG, VMH, KEGG or MetaCyc, so a group may be only a fragment of its pathway.

- 2-Oxoglutarate + N-Acetylornithine <=> 2-Acetamido-5-oxopentanoate + L-Glutamate in the cytosol. N2-Acetyl-L-ornithine:2-oxoglutarate aminotransferase (EC 2.6.1.11), encoded by MCE9654045.1.
- ATP + L-Glutamate => L-Glutamyl 5-phosphate + ADP in the cytosol. ATP:L-glutamate 5-phosphotransferase (EC 2.7.2.11), encoded by MCE9654816.1.
- NADPH + H+ + L-Glutamyl 5-phosphate => L-Glutamate5-semialdehyde + NADP + Phosphate in the cytosol. L-glutamate-5-semialdehyde:NADP+ 5-oxidoreductase (phosphorylating) (EC 1.2.1.41), encoded by MCE9654817.1.
- L-Glutamate5-semialdehyde => H2O + H+ + 1-Pyrroline-5-carboxylate in the cytosol. L-glutamate 5-semialdehyde dehydratase (spontaneous), no gene assigned.
- NADP + L-Proline <=> 1-Pyrroline-5-carboxylate + NADPH + 2 H+ in the cytosol. L-Proline:NADP+ 5-oxidoreductase (EC 1.5.1.2), encoded by MCE9656598.1.
- NAD + L-Proline <=> NADH + 2 H+ + 1-Pyrroline-5-carboxylate in the cytosol. L-Proline:NAD+ 5-oxidoreductase (EC 1.5.1.2), encoded by MCE9656598.1.
- Acetyl-CoA + L-Glutamate => N-Acetyl-L-glutamate + CoA + H+ in the cytosol. Acetyl-CoA:L-glutamate N-acetyltransferase (EC 2.3.1.1), encoded by MCE9654800.1 or MCE9654047.1 or MCE9655010.1 or MCE9655007.1 or MCE9655038.1 or MCE9654843.1.
- N-Acetylornithine + L-Glutamate <=> Ornithine + N-Acetyl-L-glutamate in the cytosol. N2-Acetyl-L-ornithine:L-glutamate N-acetyltransferase (EC 2.3.1.35), encoded by MCE9654047.1.
- Ornithine + H+ => Putrescine + CO2 in the cytosol. L-ornithine carboxy-lyase (putrescine-forming) (EC 4.1.1.17), encoded by MCE9654631.1.
- Ornithine + Carbamoylphosphate => Phosphate + H+ + Citrulline in the cytosol. Carbamoyl-phosphate:L-ornithine carbamoyltransferase (EC 2.1.3.3), encoded by MCE9654044.1.
- ATP + N-Acetyl-L-glutamate <=> n-acetylglutamyl-phosphate + ADP in the cytosol. ATP:N-acetyl-L-glutamate 5-phosphotransferase (EC 2.7.2.8), encoded by MCE9654046.1.
- NADPH + H+ + n-acetylglutamyl-phosphate => NADP + Phosphate + 2-Acetamido-5-oxopentanoate in the cytosol. N-acetyl-L-glutamate-5-semialdehyde:NADP+ 5-oxidoreductase (phosphrylating) (EC 1.2.1.38), encoded by MCE9654048.1.
- H2O + L-Arginine => Ornithine + Urea in the cytosol. L-Arginine amidinohydrolase (EC 3.5.3.1), encoded by MCE9653990.1 or MCE9655106.1.
- 4-Aminobutanal + H2O + NADP => GABA + NADPH + 2 H+ in the cytosol. 4-Aminobutyraldehyde:NAD+ oxidoreductase (EC 1.2.1.3), encoded by MCE9654911.1.
- H2O + NAD + 4-Aminobutanal => NADH + 2 H+ + GABA in the cytosol. 4-aminobutanal:NAD+ 1-oxidoreductase (EC 1.2.1.-, 1.2.1.19, 1.2.1.3), encoded by MCE9654911.1.